pentosephosphatepathway(non-oxidativebranch), Rubiscoshunt, pentosephosphatepathway(partial), formaldehydeassimilationIII(dihydroxyacetonecycle), Calvin-Benson-Basshamcycle in an organism or community that the file does not name
Subsystem of PlantCoreMetabolism v1.3.0 (Toepfer-Lab/Metabolic_Plasticity_C4), a genome-scale metabolic model of an organism or community that the file does not name. It holds 4 reactions.

reaction | equation | compartment | EC | gene rule | PMID
RIBULP3EPIM-RXN:ribulose phosphate 3-epimerase | RIBULOSE-5P ⇌ XYLULOSE-5-PHOSPHATE | plastid | 5.1.3.1 | - | -
1TRANSKETO-RXN:Transketolase | Glyceraldehyde3-phosphate + D-SEDOHEPTULOSE-7-P ⇌ XYLULOSE-5-PHOSPHATE + RIBOSE_5P | plastid | 2.2.1.1 | - | -
2TRANSKETO-RXN:Transketolase | XYLULOSE-5-PHOSPHATE + ERYTHROSE-4P ⇌ FRUCTOSE-6P + Glyceraldehyde3-phosphate | plastid | 2.2.1.1 | - | -
RIBULP3EPIM-RXN:ribulose phosphate 3-epimerase | RIBULOSE-5P ⇌ XYLULOSE-5-PHOSPHATE | cytoplasm | 5.1.3.1 | - | -